Transport in Streptococcus suis SC84
Subsystem of 568813.3 (emmamglass/PATHGENN), a genome-scale metabolic model of Streptococcus suis SC84. It holds 35 reactions.
The model file names no subsystems; reactions are grouped by the subsystem or pathway that their identifiers have in BiGG, VMH, KEGG or MetaCyc, so a group may be only a fragment of its pathway.

reaction | equation | compartment | EC | gene rule | PMID
rxn29888_c: Folate Transport (Plasma Membrane) | Folate [extracellular] => Folate [cytosol] | several | - | - | -
COG3601_c: Pyridoxine active transporter | Pyridoxol [extracellular] + H2O [cytosol] + ATP [cytosol] => ADP [cytosol] + Phosphate [cytosol] + H+ [cytosol] + Pyridoxol [cytosol] | several | - | - | -
rxn08856_c: L-lysine transport via diffusion (extracellular to periplasm) | L-Lysine [extracellular] => L-Lysine [cytosol] | several | - | - | -
rxn08186_c: calcium (Ca+2) transport via diffusion (extracellular to periplasm) | Ca2+ [extracellular] => Ca2+ [cytosol] | several | - | - | -
rxn09166_c: Pantothenate transport via diffusion (extracellular to periplasm) | PAN [extracellular] => PAN [cytosol] | several | - | - | -
rxn08947_c: manganese transport in via permease (no H+) | Mn2+ [extracellular] => Mn2+ [cytosol] | several | - | - | -
rxn29369_c: Trans-Rxnavi-26433.Ce.Brachyexp.2-Deoxyribose_2-Deoxyribose | Thyminose [extracellular] => Thyminose [cytosol] | several | - | - | -
rxn08241_c: cobalt (Co+2) transport via diffusion (extracellular to periplasm) | Co2+ [extracellular] => Co2+ [cytosol] | several | - | - | -
rxn08284_c: L-cysteine transport via diffusion (extracellular to periplasm) | L-Cysteine [extracellular] => L-Cysteine [cytosol] | several | - | - | -
rxn08920_c: L-methionine transport via diffusion (extracellular to periplasm) | L-Methionine [extracellular] => L-Methionine [cytosol] | several | - | - | -
rxn08721_c: L-histidine transport via diffusion (extracellular to periplasm) | L-Histidine [extracellular] => L-Histidine [cytosol] | several | - | - | -
rxn05245_c: Trans-Rxnbwi-115362.Ce.Maizeexp.Val_Val | L-Valine [extracellular] => L-Valine [cytosol] | several | - | - | -
rxn05240_c: L-Leucine Transport In Via Sodium Symport | L-Leucine [extracellular] + Na+ [extracellular] => L-Leucine [cytosol] + Na+ [cytosol] | several | - | - | -
rxn08737_c: Hypoxanthine transport via diffusion (extracellular to periplasm) | HYXN [extracellular] => HYXN [cytosol] | several | - | - | -
rxn10867_c: Nicotinamide Transport | Nicotinamide [extracellular] => Nicotinamide [cytosol] | several | - | - | -
rxn29122_c: TRANS-RXN0-240.cp | BIOT [extracellular] => BIOT [cytosol] | several | - | - | -
rxn05224_c: Riboflavin permease | Riboflavin [extracellular] => Riboflavin [cytosol] | several | - | - | -
rxn32502_c: - | L-Glutamate [extracellular] + L-Proline [extracellular] => L-Glutamate [cytosol] + L-Proline [cytosol] | several | - | - | -
rxn10473_c: chlorideion transport out via diffusion | Cl- [extracellular] => Cl- [cytosol] | several | - | - | -
rxn09121_c: phosphate transport via diffusion (extracellular to periplasm) | Phosphate [extracellular] => Phosphate [cytosol] | several | - | - | -
rxn05206_c: Potassium uptake | K+ [extracellular] => K+ [cytosol] | several | 1.A.1.-.- | - | -
rxn05222_c: tryptophan uptake | L-Tryptophan [extracellular] => L-Tryptophan [cytosol] | several | - | - | -
rxn08155_c: L-arginine transport via diffusion (extracellular to periplasm) | L-Arginine [extracellular] => L-Arginine [cytosol] | several | - | - | -
rxn05616_c: magnesium transport in/out via permease (no H+) | Mg [extracellular] => Mg [cytosol] | several | 1.A.35.-.- | - | -
rxn08786_c: L-leucine transport via diffusion (extracellular to periplasm) | L-Leucine [extracellular] => L-Leucine [cytosol] | several | - | - | -
rxn08747_c: L-isoleucine transport via diffusion (extracellular to periplasm) | L-Isoleucine [extracellular] => L-Isoleucine [cytosol] | several | - | - | -
rxn09339_c: L-tyrosine transport via diffusion (extracellular to periplasm) | L-Tyrosine [extracellular] => L-Tyrosine [cytosol] | several | - | - | -
rxn08267_c: cytosine transport via diffusion (extracellular to periplasm) | Cytosine [extracellular] => Cytosine [cytosol] | several | - | - | -
rxn09248_c: L-serine transport via diffusion (extracellular to periplasm) | L-Serine [extracellular] => L-Serine [cytosol] | several | - | - | -
rxn09307_c: L-threonine transport via diffusion (extracellular to periplasm) | L-Threonine [extracellular] => L-Threonine [cytosol] | several | - | - | -
rxn05220_c: Trans-Rxnbwi-115362.Ce.Maizeexp.Asn_Asn | L-Asparagine [extracellular] => L-Asparagine [cytosol] | several | - | - | -
rxn05218_c: Trans-Rxnbwi-115362.Ce.Maizeexp.Gly_Gly | Glycine [extracellular] => Glycine [cytosol] | several | - | - | -
rxn08625_c: L-glutamine transport via diffusion (extracellular to periplasm) | L-Glutamine [extracellular] => L-Glutamine [cytosol] | several | - | - | -
rxn09118_c: L-phenylalanine transport via diffusion (extracellular to periplasm) | L-Phenylalanine [extracellular] => L-Phenylalanine [cytosol] | several | - | - | -
rxn08617_c: glucose transport via diffusion (extracellular to periplasm) | D-Glucose [extracellular] => D-Glucose [cytosol] | several | - | - | -